AGORA 1.03 Escherichia albertii TW07627, a genome-scale metabolic model of Escherichia albertii TW07627: subsystems with one or two reactions

Aminobenzoate degradation
1. 4 hydroxybenzoate carboxy lyase phenol forming (4HBZCL)
   4-hydroxybenzoate + H+ <-> CO2 + Phenol  (cytosol)
   Genes: g.1841.peg.3697
2. 4-Nitrophenyl phosphate phosphohydrolase (4NTPPH2)
   4-nitrophenyl phosphate(2-) + H2O -> H+ + phosphate + 4-Hydroxynitrobenzene, p-Nitrophenol  (cytosol)
   Genes: g.1841.peg.2084

beta-Alanine metabolism
1. Aminobutyraldehyde Dehydrogenase (ABUTD), EC 1.2.1.-, 1.2.1.19, 1.2.1.3
   4-Aminobutanal + H2O + NAD+ -> 4-Aminobutanoate + 2 H+ + NADH  (cytosol)
   Genes: ((g.1841.peg.1235)) or ((g.1841.peg.503 or g.1841.peg.3750))
2. Aspartate 1-Decarboxylase (ASP1DC), EC 4.1.1.11, 4.1.1.15
   L-aspartate(1-) + H+ -> beta-alanine + CO2  (cytosol)
   Genes: 502347.3.peg.3579

Biosynthesis of siderophore group nonribosomal peptides
1. isochorismatase (ICHORT), EC 3.3.2.1
   H2O + Isochorismate -> 2,3-Dihydro-2,3-dihydroxybenzoate + pyruvate  (cytosol)
   Genes: g.1841.peg.1327
2. 2,3-dihydro-2,3-dihydroxybenzoate dehydrogenase (DHBD), EC 1.3.1.28
   2,3-Dihydro-2,3-dihydroxybenzoate + NAD+ <-> 2,3-Dihydroxybenzoate + H+ + NADH  (cytosol)
   Genes: g.1841.peg.1156

Methane metabolism
1. formaldehyde dehydrogenase (FALDH2), EC 1.1.1, 1.1.1.284
   hydroxymethylglutathione + NAD+ <-> S-formylglutathionate(1-) + H+ + NADH  (cytosol)
   Genes: g.1841.peg.2883
2. S-(hydroxymethyl)glutathione:NADP+ oxidoreductase (SHMGTyOX)
   S-(hydroxymethyl)glutathione(1-) + NADP+ <-> S-formylglutathionate(1-) + H+ + NADPH  (cytosol)
   Genes: g.1841.peg.2883

Nucleotide sugar metabolism
1. Glucose-1-Phosphate Thymidylyltransferase (G1PTT), EC 2.7.7.24
   dTTP + D-Glucose 1-phosphate + H+ -> dTDP-glucose(2-) + Diphosphate  (cytosol)
   Genes: g.1841.peg.3777
2. DTDPglucose 4, 6-Dehydratase (TDPGDH), EC 4.2.1.46
   dTDP-glucose(2-) -> dTDP-4-dehydro-6-deoxy-alpha-D-glucose(2-) + H2O  (cytosol)
   Genes: g.1841.peg.3730

tRNA Charging
1. glutamyl-tRNA reductase (GLUTRR), EC 1.2.1.70
   L-Glutamyl-tRNA(Glu) + H+ + NADPH -> L-Glutamate 1-semialdehyde + NADP+ + tRNA (Glu)  (cytosol)
   Genes: g.1841.peg.1100
2. Glutamyl-tRNA synthetase (GLUTRS), EC 6.1.1, 6.1.1.17, 6.1.1.24
   ATP + L-glutamate(1-) + tRNA (Glu) -> AMP + L-Glutamyl-tRNA(Glu) + Diphosphate  (cytosol)
   Genes: g.1841.peg.448

Miscellaneous
1. Carboxylic Acid Dissociation (H2CO3D)
   CO2 + H2O <-> H+ + Bicarbonate  (cytosol)
   Genes: g.1841.peg.2551
2. Peroxidase (Multiple Substrates) (PRDX), EC 1.11.1.21, 1.11.1.6, 1.11.1.7
   Hydrogen peroxide + methanol -> formaldehyde + 2 H2O  (cytosol)
   Genes: ((g.1841.peg.4693)) or ((g.1841.peg.4693))

Squalene and cholesterol synthesis
1. Isopentenyl-Diphosphate D-Isomerase (IPDDI), EC 5.3.3.2
   Isopentenyl diphosphate <-> Dimethylallyl diphosphate  (cytosol)
   Genes: g.1841.peg.4682
2. Mevalonate Kinase (ATP) Cytosol (MEVK1c)
   ATP + (R)-mevalonate -> (R)-5-phosphonatomevalonate(3-) + ADP + H+  (cytosol)
   Genes: g.1841.peg.4154

CoA catabolism
1. (R)-Pantetheine Amidohydrolase (PNTEH), EC 3.5.1.92
   H2O + pantetheine -> cysteaminium + (R)-Pantothenate  (cytosol)
   Genes: g.1841.peg.1424 or g.1841.peg.1412
2. ATP:Pantothenate 4-Phosphotransferase (r0679), EC 2.7.1.33
   N-[(R)-pantothenoyl]-L-cysteinate + ATP <-> N-((R)-4-Phosphopantothenoyl)-L-cysteine + ADP + H+  (cytosol)
   Genes: g.1841.peg.4615

Vitamin A metabolism
1. Retinol Dehydrogenase (All-Trans) (RDH1), EC 1.1.1.1, 1.1.1.105
   NAD+ + All-trans-Retinol <-> H+ + NADH + All-trans-Retinal  (cytosol)
   Genes: g.1841.peg.1809 or g.1841.peg.3037 or g.1841.peg.4673 or g.1841.peg.4602 or g.1841.peg.3072 or g.1841.peg.1935

Lipoate metabolism
1. RE1944 (RE1944C), EC 2.7.7.63, 6.3.1.20
   ATP + Lipoate <-> lipoyl-AMP(1-) + Diphosphate  (cytosol)
   Genes: g.1841.peg.3961 or g.1841.peg.3552

Carbon fixation in photosynthetic organisms
1. Sedoheptulose 1,7-bisphosphate 1-phosphohydrolase (S17BPH)
   H2O + Sedoheptulose 1,7-bisphosphate -> phosphate + Sedoheptulose 7-phosphate  (cytosol)
   Genes: g.1841.peg.0

Selenoamino acid metabolism
1. Selenophosphate Synthase (SELNPS), EC 2.7.9.3
   ATP + H2O + Selenide -> AMP + phosphate + Selenophosphate  (cytosol)
   Genes: g.1841.peg.1417

Naphthalene degradation
1. Acetyl-CoA:acetoacetyl-CoA transferase, alpha subunit (EC 2.8.3.8) (SNCOAT)
   Naphthyl-2-methyl-succinic acid + Succinyl-CoA <-> Naphthyl-2-methyl-succinyl-CoA + Succinate  (cytosol)
   Genes: (g.1841.peg.968) and (g.1841.peg.1401 or g.1841.peg.642 or g.1841.peg.3926)

Bile acid synthesis
1. Alcohol Dehydrogenase Bile Acid Biosynthesis (r0739)
   NAD+ + 5beta-cholestane-3alpha,7alpha,26-triol <-> H+ + NADH + 3alpha,7alpha-dihydroxy-5beta-cholestan-26-al  (cytosol)
   Genes: g.1841.peg.3072 or g.1841.peg.4602 or g.1841.peg.4673 or g.1841.peg.3037 or g.1841.peg.1935 or g.1841.peg.1809